ecModel_batch_curated (Yeast-Species-GEMs, ec_yHMPu5000034710_Kluyveromyces_dobzhanskii_GEM): Biosynthesis of secondary metabolites (part 5 of 6)
Organism: an organism that the file does not name
930 reactions and 256 genes.

640. PC phospholipase D (1-18:0, 2-18:1), cell envelope (No1) (r_3110No1)
   H2O [cell envelope] + phosphatidylcholine (1-18:0, 2-18:1) [cell envelope] + 0.00029869 prot_A0A0A8LBA1 [cytoplasm] → choline [cell envelope] + H+ [cell envelope] + phosphatidate (1-18:0, 2-18:1) [cell envelope]
   Genes: A0A0A8LBA1_9SACH

641. PC phospholipase D (1-18:1, 2-18:1), cell envelope (No1) (r_3111No1)
   H2O [cell envelope] + phosphatidylcholine (1-18:1, 2-18:1) [cell envelope] + 0.00029869 prot_A0A0A8LBA1 [cytoplasm] → choline [cell envelope] + H+ [cell envelope] + phosphatidate (1-18:1, 2-18:1) [cell envelope]
   Genes: A0A0A8LBA1_9SACH

642. TAG lipase (1-16:0, 2-16:1, 3-16:0), lipid particle (arm) (arm_r_3264)
   triglyceride (1-16:0, 2-16:1, 3-16:0) + H2O → pmet_r_3264  (lipid particle)
   Genes: A0A0A8LAC7_9SACH or A0A0A8KYY9_9SACH or A0A0A8KZ20_9SACH or A0A0A8L222_9SACH

643. TAG lipase (1-16:0, 2-16:1, 3-16:0), lipid particle (No1) (r_3264No1)
   pmet_r_3264 [lipid particle] + 0.00015579 prot_A0A0A8LAC7 [cytoplasm] → H+ [lipid particle] + palmitate [lipid particle] + diglyceride (1-16:0, 2-16:1) [lipid particle]
   Genes: A0A0A8LAC7_9SACH

644. TAG lipase (1-16:0, 2-16:1, 3-16:0), lipid particle (No2) (r_3264No2)
   0.00015579 prot_A0A0A8KYY9 [cytoplasm] + pmet_r_3264 [lipid particle] → H+ [lipid particle] + palmitate [lipid particle] + diglyceride (1-16:0, 2-16:1) [lipid particle]
   Genes: A0A0A8KYY9_9SACH

645. TAG lipase (1-16:0, 2-16:1, 3-16:0), lipid particle (No3) (r_3264No3)
   pmet_r_3264 [lipid particle] + 0.00015579 prot_A0A0A8KZ20 [cytoplasm] → H+ [lipid particle] + palmitate [lipid particle] + diglyceride (1-16:0, 2-16:1) [lipid particle]
   Genes: A0A0A8KZ20_9SACH

646. TAG lipase (1-16:0, 2-16:1, 3-16:0), lipid particle (No4) (r_3264No4)
   pmet_r_3264 [lipid particle] + 0.00015579 prot_A0A0A8L222 [cytoplasm] → H+ [lipid particle] + palmitate [lipid particle] + diglyceride (1-16:0, 2-16:1) [lipid particle]
   Genes: A0A0A8L222_9SACH

647. TAG lipase (1-16:0, 2-16:1, 3-16:1), lipid particle (arm) (arm_r_3265)
   triglyceride (1-16:0, 2-16:1, 3-16:1) + H2O → pmet_r_3265  (lipid particle)
   Genes: A0A0A8LAC7_9SACH or A0A0A8KYY9_9SACH or A0A0A8KZ20_9SACH

648. TAG lipase (1-16:0, 2-16:1, 3-16:1), lipid particle (No1) (r_3265No1)
   0.00015579 prot_A0A0A8LAC7 [cytoplasm] + pmet_r_3265 [lipid particle] → H+ [lipid particle] + palmitoleate [lipid particle] + diglyceride (1-16:0, 2-16:1) [lipid particle]
   Genes: A0A0A8LAC7_9SACH

649. TAG lipase (1-16:0, 2-16:1, 3-16:1), lipid particle (No2) (r_3265No2)
   0.00015579 prot_A0A0A8KYY9 [cytoplasm] + pmet_r_3265 [lipid particle] → H+ [lipid particle] + palmitoleate [lipid particle] + diglyceride (1-16:0, 2-16:1) [lipid particle]
   Genes: A0A0A8KYY9_9SACH

650. TAG lipase (1-16:0, 2-16:1, 3-16:1), lipid particle (No3) (r_3265No3)
   0.00015579 prot_A0A0A8KZ20 [cytoplasm] + pmet_r_3265 [lipid particle] → H+ [lipid particle] + palmitoleate [lipid particle] + diglyceride (1-16:0, 2-16:1) [lipid particle]
   Genes: A0A0A8KZ20_9SACH

651. TAG lipase (1-16:0, 2-16:1, 3-18:0), lipid particle (arm) (arm_r_3266)
   triglyceride (1-16:0, 2-16:1, 3-18:0) + H2O → pmet_r_3266  (lipid particle)
   Genes: A0A0A8LAC7_9SACH or A0A0A8KYY9_9SACH or A0A0A8KZ20_9SACH

652. TAG lipase (1-16:0, 2-16:1, 3-18:0), lipid particle (No1) (r_3266No1)
   0.00015579 prot_A0A0A8LAC7 [cytoplasm] + pmet_r_3266 [lipid particle] → H+ [lipid particle] + stearate [lipid particle] + diglyceride (1-16:0, 2-16:1) [lipid particle]
   Genes: A0A0A8LAC7_9SACH

653. TAG lipase (1-16:0, 2-16:1, 3-18:0), lipid particle (No2) (r_3266No2)
   0.00015579 prot_A0A0A8KYY9 [cytoplasm] + pmet_r_3266 [lipid particle] → H+ [lipid particle] + stearate [lipid particle] + diglyceride (1-16:0, 2-16:1) [lipid particle]
   Genes: A0A0A8KYY9_9SACH

654. TAG lipase (1-16:0, 2-16:1, 3-18:0), lipid particle (No3) (r_3266No3)
   0.00015579 prot_A0A0A8KZ20 [cytoplasm] + pmet_r_3266 [lipid particle] → H+ [lipid particle] + stearate [lipid particle] + diglyceride (1-16:0, 2-16:1) [lipid particle]
   Genes: A0A0A8KZ20_9SACH

655. TAG lipase (1-16:0, 2-16:1, 3-18:1), lipid particle (arm) (arm_r_3267)
   triglyceride (1-16:0, 2-16:1, 3-18:1) + H2O → pmet_r_3267  (lipid particle)
   Genes: A0A0A8LAC7_9SACH or A0A0A8KYY9_9SACH or A0A0A8KZ20_9SACH

656. TAG lipase (1-16:0, 2-16:1, 3-18:1), lipid particle (No1) (r_3267No1)
   0.00015579 prot_A0A0A8LAC7 [cytoplasm] + pmet_r_3267 [lipid particle] → H+ [lipid particle] + oleate [lipid particle] + diglyceride (1-16:0, 2-16:1) [lipid particle]
   Genes: A0A0A8LAC7_9SACH

657. TAG lipase (1-16:0, 2-16:1, 3-18:1), lipid particle (No2) (r_3267No2)
   0.00015579 prot_A0A0A8KYY9 [cytoplasm] + pmet_r_3267 [lipid particle] → H+ [lipid particle] + oleate [lipid particle] + diglyceride (1-16:0, 2-16:1) [lipid particle]
   Genes: A0A0A8KYY9_9SACH

658. TAG lipase (1-16:0, 2-16:1, 3-18:1), lipid particle (No3) (r_3267No3)
   0.00015579 prot_A0A0A8KZ20 [cytoplasm] + pmet_r_3267 [lipid particle] → H+ [lipid particle] + oleate [lipid particle] + diglyceride (1-16:0, 2-16:1) [lipid particle]
   Genes: A0A0A8KZ20_9SACH

659. TAG lipase (1-16:1, 2-16:1, 3-16:0), lipid particle (arm) (arm_r_3268)
   triglyceride (1-16:1, 2-16:1, 3-16:0) + H2O → pmet_r_3268  (lipid particle)
   Genes: A0A0A8LAC7_9SACH or A0A0A8KYY9_9SACH or A0A0A8KZ20_9SACH

660. TAG lipase (1-16:1, 2-16:1, 3-16:0), lipid particle (No1) (r_3268No1)
   0.00015579 prot_A0A0A8LAC7 [cytoplasm] + pmet_r_3268 [lipid particle] → H+ [lipid particle] + palmitate [lipid particle] + diglyceride (1-16:1, 2-16:1) [lipid particle]
   Genes: A0A0A8LAC7_9SACH

661. TAG lipase (1-16:1, 2-16:1, 3-16:0), lipid particle (No2) (r_3268No2)
   0.00015579 prot_A0A0A8KYY9 [cytoplasm] + pmet_r_3268 [lipid particle] → H+ [lipid particle] + palmitate [lipid particle] + diglyceride (1-16:1, 2-16:1) [lipid particle]
   Genes: A0A0A8KYY9_9SACH

662. TAG lipase (1-16:1, 2-16:1, 3-16:0), lipid particle (No3) (r_3268No3)
   0.00015579 prot_A0A0A8KZ20 [cytoplasm] + pmet_r_3268 [lipid particle] → H+ [lipid particle] + palmitate [lipid particle] + diglyceride (1-16:1, 2-16:1) [lipid particle]
   Genes: A0A0A8KZ20_9SACH

663. TAG lipase (1-16:1, 2-16:1, 3-16:1), lipid particle (arm) (arm_r_3269)
   triglyceride (1-16:1, 2-16:1, 3-16:1) + H2O → pmet_r_3269  (lipid particle)
   Genes: A0A0A8LAC7_9SACH or A0A0A8KYY9_9SACH or A0A0A8KZ20_9SACH

664. TAG lipase (1-16:1, 2-16:1, 3-16:1), lipid particle (No1) (r_3269No1)
   0.00015579 prot_A0A0A8LAC7 [cytoplasm] + pmet_r_3269 [lipid particle] → H+ [lipid particle] + palmitoleate [lipid particle] + diglyceride (1-16:1, 2-16:1) [lipid particle]
   Genes: A0A0A8LAC7_9SACH

665. TAG lipase (1-16:1, 2-16:1, 3-16:1), lipid particle (No2) (r_3269No2)
   0.00015579 prot_A0A0A8KYY9 [cytoplasm] + pmet_r_3269 [lipid particle] → H+ [lipid particle] + palmitoleate [lipid particle] + diglyceride (1-16:1, 2-16:1) [lipid particle]
   Genes: A0A0A8KYY9_9SACH

666. TAG lipase (1-16:1, 2-16:1, 3-16:1), lipid particle (No3) (r_3269No3)
   0.00015579 prot_A0A0A8KZ20 [cytoplasm] + pmet_r_3269 [lipid particle] → H+ [lipid particle] + palmitoleate [lipid particle] + diglyceride (1-16:1, 2-16:1) [lipid particle]
   Genes: A0A0A8KZ20_9SACH

667. TAG lipase (1-16:1, 2-16:1, 3-18:0), lipid particle (arm) (arm_r_3270)
   triglyceride (1-16:1, 2-16:1, 3-18:0) + H2O → pmet_r_3270  (lipid particle)
   Genes: A0A0A8LAC7_9SACH or A0A0A8KYY9_9SACH or A0A0A8KZ20_9SACH

668. TAG lipase (1-16:1, 2-16:1, 3-18:0), lipid particle (No1) (r_3270No1)
   0.00015579 prot_A0A0A8LAC7 [cytoplasm] + pmet_r_3270 [lipid particle] → H+ [lipid particle] + stearate [lipid particle] + diglyceride (1-16:1, 2-16:1) [lipid particle]
   Genes: A0A0A8LAC7_9SACH

669. TAG lipase (1-16:1, 2-16:1, 3-18:0), lipid particle (No2) (r_3270No2)
   0.00015579 prot_A0A0A8KYY9 [cytoplasm] + pmet_r_3270 [lipid particle] → H+ [lipid particle] + stearate [lipid particle] + diglyceride (1-16:1, 2-16:1) [lipid particle]
   Genes: A0A0A8KYY9_9SACH

670. TAG lipase (1-16:1, 2-16:1, 3-18:0), lipid particle (No3) (r_3270No3)
   0.00015579 prot_A0A0A8KZ20 [cytoplasm] + pmet_r_3270 [lipid particle] → H+ [lipid particle] + stearate [lipid particle] + diglyceride (1-16:1, 2-16:1) [lipid particle]
   Genes: A0A0A8KZ20_9SACH

671. TAG lipase (1-16:1, 2-16:1, 3-18:1), lipid particle (arm) (arm_r_3271)
   triglyceride (1-16:1, 2-16:1, 3-18:1) + H2O → pmet_r_3271  (lipid particle)
   Genes: A0A0A8LAC7_9SACH or A0A0A8KYY9_9SACH or A0A0A8KZ20_9SACH

672. TAG lipase (1-16:1, 2-16:1, 3-18:1), lipid particle (No1) (r_3271No1)
   0.00015579 prot_A0A0A8LAC7 [cytoplasm] + pmet_r_3271 [lipid particle] → H+ [lipid particle] + oleate [lipid particle] + diglyceride (1-16:1, 2-16:1) [lipid particle]
   Genes: A0A0A8LAC7_9SACH

673. TAG lipase (1-16:1, 2-16:1, 3-18:1), lipid particle (No2) (r_3271No2)
   0.00015579 prot_A0A0A8KYY9 [cytoplasm] + pmet_r_3271 [lipid particle] → H+ [lipid particle] + oleate [lipid particle] + diglyceride (1-16:1, 2-16:1) [lipid particle]
   Genes: A0A0A8KYY9_9SACH

674. TAG lipase (1-16:1, 2-16:1, 3-18:1), lipid particle (No3) (r_3271No3)
   0.00015579 prot_A0A0A8KZ20 [cytoplasm] + pmet_r_3271 [lipid particle] → H+ [lipid particle] + oleate [lipid particle] + diglyceride (1-16:1, 2-16:1) [lipid particle]
   Genes: A0A0A8KZ20_9SACH

675. TAG lipase (1-18:0, 2-16:1, 3-16:0), lipid particle (arm) (arm_r_3272)
   triglyceride (1-18:0, 2-16:1, 3-16:0) + H2O → pmet_r_3272  (lipid particle)
   Genes: A0A0A8LAC7_9SACH or A0A0A8KYY9_9SACH or A0A0A8KZ20_9SACH

676. TAG lipase (1-18:0, 2-16:1, 3-16:0), lipid particle (No1) (r_3272No1)
   0.00015579 prot_A0A0A8LAC7 [cytoplasm] + pmet_r_3272 [lipid particle] → H+ [lipid particle] + palmitate [lipid particle] + diglyceride (1-18:0, 2-16:1) [lipid particle]
   Genes: A0A0A8LAC7_9SACH

677. TAG lipase (1-18:0, 2-16:1, 3-16:0), lipid particle (No2) (r_3272No2)
   0.00015579 prot_A0A0A8KYY9 [cytoplasm] + pmet_r_3272 [lipid particle] → H+ [lipid particle] + palmitate [lipid particle] + diglyceride (1-18:0, 2-16:1) [lipid particle]
   Genes: A0A0A8KYY9_9SACH

678. TAG lipase (1-18:0, 2-16:1, 3-16:0), lipid particle (No3) (r_3272No3)
   0.00015579 prot_A0A0A8KZ20 [cytoplasm] + pmet_r_3272 [lipid particle] → H+ [lipid particle] + palmitate [lipid particle] + diglyceride (1-18:0, 2-16:1) [lipid particle]
   Genes: A0A0A8KZ20_9SACH

679. TAG lipase (1-18:0, 2-16:1, 3-16:1), lipid particle (arm) (arm_r_3273)
   triglyceride (1-18:0, 2-16:1, 3-16:1) + H2O → pmet_r_3273  (lipid particle)
   Genes: A0A0A8LAC7_9SACH or A0A0A8KYY9_9SACH or A0A0A8KZ20_9SACH

680. TAG lipase (1-18:0, 2-16:1, 3-16:1), lipid particle (No1) (r_3273No1)
   0.00015579 prot_A0A0A8LAC7 [cytoplasm] + pmet_r_3273 [lipid particle] → H+ [lipid particle] + palmitoleate [lipid particle] + diglyceride (1-18:0, 2-16:1) [lipid particle]
   Genes: A0A0A8LAC7_9SACH

681. TAG lipase (1-18:0, 2-16:1, 3-16:1), lipid particle (No2) (r_3273No2)
   0.00015579 prot_A0A0A8KYY9 [cytoplasm] + pmet_r_3273 [lipid particle] → H+ [lipid particle] + palmitoleate [lipid particle] + diglyceride (1-18:0, 2-16:1) [lipid particle]
   Genes: A0A0A8KYY9_9SACH

682. TAG lipase (1-18:0, 2-16:1, 3-16:1), lipid particle (No3) (r_3273No3)
   0.00015579 prot_A0A0A8KZ20 [cytoplasm] + pmet_r_3273 [lipid particle] → H+ [lipid particle] + palmitoleate [lipid particle] + diglyceride (1-18:0, 2-16:1) [lipid particle]
   Genes: A0A0A8KZ20_9SACH

683. TAG lipase (1-18:0, 2-16:1, 3-18:0), lipid particle (arm) (arm_r_3274)
   triglyceride (1-18:0, 2-16:1, 3-18:0) + H2O → pmet_r_3274  (lipid particle)
   Genes: A0A0A8LAC7_9SACH or A0A0A8KYY9_9SACH or A0A0A8KZ20_9SACH

684. TAG lipase (1-18:0, 2-16:1, 3-18:0), lipid particle (No1) (r_3274No1)
   0.00015579 prot_A0A0A8LAC7 [cytoplasm] + pmet_r_3274 [lipid particle] → H+ [lipid particle] + stearate [lipid particle] + diglyceride (1-18:0, 2-16:1) [lipid particle]
   Genes: A0A0A8LAC7_9SACH

685. TAG lipase (1-18:0, 2-16:1, 3-18:0), lipid particle (No2) (r_3274No2)
   0.00015579 prot_A0A0A8KYY9 [cytoplasm] + pmet_r_3274 [lipid particle] → H+ [lipid particle] + stearate [lipid particle] + diglyceride (1-18:0, 2-16:1) [lipid particle]
   Genes: A0A0A8KYY9_9SACH

686. TAG lipase (1-18:0, 2-16:1, 3-18:0), lipid particle (No3) (r_3274No3)
   0.00015579 prot_A0A0A8KZ20 [cytoplasm] + pmet_r_3274 [lipid particle] → H+ [lipid particle] + stearate [lipid particle] + diglyceride (1-18:0, 2-16:1) [lipid particle]
   Genes: A0A0A8KZ20_9SACH

687. TAG lipase (1-18:0, 2-16:1, 3-18:1), lipid particle (arm) (arm_r_3275)
   triglyceride (1-18:0, 2-16:1, 3-18:1) + H2O → pmet_r_3275  (lipid particle)
   Genes: A0A0A8LAC7_9SACH or A0A0A8KYY9_9SACH or A0A0A8KZ20_9SACH

688. TAG lipase (1-18:0, 2-16:1, 3-18:1), lipid particle (No1) (r_3275No1)
   0.00015579 prot_A0A0A8LAC7 [cytoplasm] + pmet_r_3275 [lipid particle] → H+ [lipid particle] + oleate [lipid particle] + diglyceride (1-18:0, 2-16:1) [lipid particle]
   Genes: A0A0A8LAC7_9SACH

689. TAG lipase (1-18:0, 2-16:1, 3-18:1), lipid particle (No2) (r_3275No2)
   0.00015579 prot_A0A0A8KYY9 [cytoplasm] + pmet_r_3275 [lipid particle] → H+ [lipid particle] + oleate [lipid particle] + diglyceride (1-18:0, 2-16:1) [lipid particle]
   Genes: A0A0A8KYY9_9SACH

690. TAG lipase (1-18:0, 2-16:1, 3-18:1), lipid particle (No3) (r_3275No3)
   0.00015579 prot_A0A0A8KZ20 [cytoplasm] + pmet_r_3275 [lipid particle] → H+ [lipid particle] + oleate [lipid particle] + diglyceride (1-18:0, 2-16:1) [lipid particle]
   Genes: A0A0A8KZ20_9SACH

691. TAG lipase (1-18:1, 2-16:1, 3-16:0), lipid particle (arm) (arm_r_3276)
   triglyceride (1-18:1, 2-16:1, 3-16:0) + H2O → pmet_r_3276  (lipid particle)
   Genes: A0A0A8LAC7_9SACH or A0A0A8KYY9_9SACH or A0A0A8KZ20_9SACH

692. TAG lipase (1-18:1, 2-16:1, 3-16:0), lipid particle (No1) (r_3276No1)
   0.00015579 prot_A0A0A8LAC7 [cytoplasm] + pmet_r_3276 [lipid particle] → H+ [lipid particle] + palmitate [lipid particle] + diglyceride (1-18:1, 2-16:1) [lipid particle]
   Genes: A0A0A8LAC7_9SACH

693. TAG lipase (1-18:1, 2-16:1, 3-16:0), lipid particle (No2) (r_3276No2)
   0.00015579 prot_A0A0A8KYY9 [cytoplasm] + pmet_r_3276 [lipid particle] → H+ [lipid particle] + palmitate [lipid particle] + diglyceride (1-18:1, 2-16:1) [lipid particle]
   Genes: A0A0A8KYY9_9SACH

694. TAG lipase (1-18:1, 2-16:1, 3-16:0), lipid particle (No3) (r_3276No3)
   0.00015579 prot_A0A0A8KZ20 [cytoplasm] + pmet_r_3276 [lipid particle] → H+ [lipid particle] + palmitate [lipid particle] + diglyceride (1-18:1, 2-16:1) [lipid particle]
   Genes: A0A0A8KZ20_9SACH

695. TAG lipase (1-18:1, 2-16:1, 3-16:1), lipid particle (arm) (arm_r_3277)
   triglyceride (1-18:1, 2-16:1, 3-16:1) + H2O → pmet_r_3277  (lipid particle)
   Genes: A0A0A8LAC7_9SACH or A0A0A8KYY9_9SACH or A0A0A8KZ20_9SACH

696. TAG lipase (1-18:1, 2-16:1, 3-16:1), lipid particle (No1) (r_3277No1)
   0.00015579 prot_A0A0A8LAC7 [cytoplasm] + pmet_r_3277 [lipid particle] → H+ [lipid particle] + palmitoleate [lipid particle] + diglyceride (1-18:1, 2-16:1) [lipid particle]
   Genes: A0A0A8LAC7_9SACH

697. TAG lipase (1-18:1, 2-16:1, 3-16:1), lipid particle (No2) (r_3277No2)
   0.00015579 prot_A0A0A8KYY9 [cytoplasm] + pmet_r_3277 [lipid particle] → H+ [lipid particle] + palmitoleate [lipid particle] + diglyceride (1-18:1, 2-16:1) [lipid particle]
   Genes: A0A0A8KYY9_9SACH

698. TAG lipase (1-18:1, 2-16:1, 3-16:1), lipid particle (No3) (r_3277No3)
   0.00015579 prot_A0A0A8KZ20 [cytoplasm] + pmet_r_3277 [lipid particle] → H+ [lipid particle] + palmitoleate [lipid particle] + diglyceride (1-18:1, 2-16:1) [lipid particle]
   Genes: A0A0A8KZ20_9SACH

699. TAG lipase (1-18:1, 2-16:1, 3-18:0), lipid particle (arm) (arm_r_3278)
   triglyceride (1-18:1, 2-16:1, 3-18:0) + H2O → pmet_r_3278  (lipid particle)
   Genes: A0A0A8LAC7_9SACH or A0A0A8KYY9_9SACH or A0A0A8KZ20_9SACH

700. TAG lipase (1-18:1, 2-16:1, 3-18:0), lipid particle (No1) (r_3278No1)
   0.00015579 prot_A0A0A8LAC7 [cytoplasm] + pmet_r_3278 [lipid particle] → H+ [lipid particle] + stearate [lipid particle] + diglyceride (1-18:1, 2-16:1) [lipid particle]
   Genes: A0A0A8LAC7_9SACH

701. TAG lipase (1-18:1, 2-16:1, 3-18:0), lipid particle (No2) (r_3278No2)
   0.00015579 prot_A0A0A8KYY9 [cytoplasm] + pmet_r_3278 [lipid particle] → H+ [lipid particle] + stearate [lipid particle] + diglyceride (1-18:1, 2-16:1) [lipid particle]
   Genes: A0A0A8KYY9_9SACH

702. TAG lipase (1-18:1, 2-16:1, 3-18:0), lipid particle (No3) (r_3278No3)
   0.00015579 prot_A0A0A8KZ20 [cytoplasm] + pmet_r_3278 [lipid particle] → H+ [lipid particle] + stearate [lipid particle] + diglyceride (1-18:1, 2-16:1) [lipid particle]
   Genes: A0A0A8KZ20_9SACH

703. TAG lipase (1-18:1, 2-16:1, 3-18:1), lipid particle (arm) (arm_r_3279)
   triglyceride (1-18:1, 2-16:1, 3-18:1) + H2O → pmet_r_3279  (lipid particle)
   Genes: A0A0A8LAC7_9SACH or A0A0A8KYY9_9SACH or A0A0A8KZ20_9SACH

704. TAG lipase (1-18:1, 2-16:1, 3-18:1), lipid particle (No1) (r_3279No1)
   0.00015579 prot_A0A0A8LAC7 [cytoplasm] + pmet_r_3279 [lipid particle] → H+ [lipid particle] + oleate [lipid particle] + diglyceride (1-18:1, 2-16:1) [lipid particle]
   Genes: A0A0A8LAC7_9SACH

705. TAG lipase (1-18:1, 2-16:1, 3-18:1), lipid particle (No2) (r_3279No2)
   0.00015579 prot_A0A0A8KYY9 [cytoplasm] + pmet_r_3279 [lipid particle] → H+ [lipid particle] + oleate [lipid particle] + diglyceride (1-18:1, 2-16:1) [lipid particle]
   Genes: A0A0A8KYY9_9SACH

706. TAG lipase (1-18:1, 2-16:1, 3-18:1), lipid particle (No3) (r_3279No3)
   0.00015579 prot_A0A0A8KZ20 [cytoplasm] + pmet_r_3279 [lipid particle] → H+ [lipid particle] + oleate [lipid particle] + diglyceride (1-18:1, 2-16:1) [lipid particle]
   Genes: A0A0A8KZ20_9SACH

707. TAG lipase (1-16:0, 2-18:1, 3-16:0), lipid particle (arm) (arm_r_3280)
   triglyceride (1-16:0, 2-18:1, 3-16:0) + H2O → pmet_r_3280  (lipid particle)
   Genes: A0A0A8LAC7_9SACH or A0A0A8KYY9_9SACH or A0A0A8KZ20_9SACH

708. TAG lipase (1-16:0, 2-18:1, 3-16:0), lipid particle (No1) (r_3280No1)
   0.00015579 prot_A0A0A8LAC7 [cytoplasm] + pmet_r_3280 [lipid particle] → H+ [lipid particle] + palmitate [lipid particle] + diglyceride (1-16:0, 2-18:1) [lipid particle]
   Genes: A0A0A8LAC7_9SACH

709. TAG lipase (1-16:0, 2-18:1, 3-16:0), lipid particle (No2) (r_3280No2)
   0.00015579 prot_A0A0A8KYY9 [cytoplasm] + pmet_r_3280 [lipid particle] → H+ [lipid particle] + palmitate [lipid particle] + diglyceride (1-16:0, 2-18:1) [lipid particle]
   Genes: A0A0A8KYY9_9SACH

710. TAG lipase (1-16:0, 2-18:1, 3-16:0), lipid particle (No3) (r_3280No3)
   0.00015579 prot_A0A0A8KZ20 [cytoplasm] + pmet_r_3280 [lipid particle] → H+ [lipid particle] + palmitate [lipid particle] + diglyceride (1-16:0, 2-18:1) [lipid particle]
   Genes: A0A0A8KZ20_9SACH

711. TAG lipase (1-16:0, 2-18:1, 3-16:1), lipid particle (arm) (arm_r_3281)
   triglyceride (1-16:0, 2-18:1, 3-16:1) + H2O → pmet_r_3281  (lipid particle)
   Genes: A0A0A8LAC7_9SACH or A0A0A8KYY9_9SACH or A0A0A8KZ20_9SACH

712. TAG lipase (1-16:0, 2-18:1, 3-16:1), lipid particle (No1) (r_3281No1)
   0.00015579 prot_A0A0A8LAC7 [cytoplasm] + pmet_r_3281 [lipid particle] → H+ [lipid particle] + palmitoleate [lipid particle] + diglyceride (1-16:0, 2-18:1) [lipid particle]
   Genes: A0A0A8LAC7_9SACH

713. TAG lipase (1-16:0, 2-18:1, 3-16:1), lipid particle (No2) (r_3281No2)
   0.00015579 prot_A0A0A8KYY9 [cytoplasm] + pmet_r_3281 [lipid particle] → H+ [lipid particle] + palmitoleate [lipid particle] + diglyceride (1-16:0, 2-18:1) [lipid particle]
   Genes: A0A0A8KYY9_9SACH

714. TAG lipase (1-16:0, 2-18:1, 3-16:1), lipid particle (No3) (r_3281No3)
   0.00015579 prot_A0A0A8KZ20 [cytoplasm] + pmet_r_3281 [lipid particle] → H+ [lipid particle] + palmitoleate [lipid particle] + diglyceride (1-16:0, 2-18:1) [lipid particle]
   Genes: A0A0A8KZ20_9SACH

715. TAG lipase (1-16:0, 2-18:1, 3-18:0), lipid particle (arm) (arm_r_3282)
   triglyceride (1-16:0, 2-18:1, 3-18:0) + H2O → pmet_r_3282  (lipid particle)
   Genes: A0A0A8LAC7_9SACH or A0A0A8KYY9_9SACH or A0A0A8KZ20_9SACH

716. TAG lipase (1-16:0, 2-18:1, 3-18:0), lipid particle (No1) (r_3282No1)
   0.00015579 prot_A0A0A8LAC7 [cytoplasm] + pmet_r_3282 [lipid particle] → H+ [lipid particle] + stearate [lipid particle] + diglyceride (1-16:0, 2-18:1) [lipid particle]
   Genes: A0A0A8LAC7_9SACH

717. TAG lipase (1-16:0, 2-18:1, 3-18:0), lipid particle (No2) (r_3282No2)
   0.00015579 prot_A0A0A8KYY9 [cytoplasm] + pmet_r_3282 [lipid particle] → H+ [lipid particle] + stearate [lipid particle] + diglyceride (1-16:0, 2-18:1) [lipid particle]
   Genes: A0A0A8KYY9_9SACH

718. TAG lipase (1-16:0, 2-18:1, 3-18:0), lipid particle (No3) (r_3282No3)
   0.00015579 prot_A0A0A8KZ20 [cytoplasm] + pmet_r_3282 [lipid particle] → H+ [lipid particle] + stearate [lipid particle] + diglyceride (1-16:0, 2-18:1) [lipid particle]
   Genes: A0A0A8KZ20_9SACH

719. TAG lipase (1-16:0, 2-18:1, 3-18:1), lipid particle (arm) (arm_r_3283)
   triglyceride (1-16:0, 2-18:1, 3-18:1) + H2O → pmet_r_3283  (lipid particle)
   Genes: A0A0A8LAC7_9SACH or A0A0A8KYY9_9SACH or A0A0A8KZ20_9SACH

720. TAG lipase (1-16:0, 2-18:1, 3-18:1), lipid particle (No1) (r_3283No1)
   0.00015579 prot_A0A0A8LAC7 [cytoplasm] + pmet_r_3283 [lipid particle] → H+ [lipid particle] + oleate [lipid particle] + diglyceride (1-16:0, 2-18:1) [lipid particle]
   Genes: A0A0A8LAC7_9SACH

721. TAG lipase (1-16:0, 2-18:1, 3-18:1), lipid particle (No2) (r_3283No2)
   0.00015579 prot_A0A0A8KYY9 [cytoplasm] + pmet_r_3283 [lipid particle] → H+ [lipid particle] + oleate [lipid particle] + diglyceride (1-16:0, 2-18:1) [lipid particle]
   Genes: A0A0A8KYY9_9SACH

722. TAG lipase (1-16:0, 2-18:1, 3-18:1), lipid particle (No3) (r_3283No3)
   0.00015579 prot_A0A0A8KZ20 [cytoplasm] + pmet_r_3283 [lipid particle] → H+ [lipid particle] + oleate [lipid particle] + diglyceride (1-16:0, 2-18:1) [lipid particle]
   Genes: A0A0A8KZ20_9SACH

723. TAG lipase (1-16:1, 2-18:1, 3-16:0), lipid particle (arm) (arm_r_3284)
   triglyceride (1-16:1, 2-18:1, 3-16:0) + H2O → pmet_r_3284  (lipid particle)
   Genes: A0A0A8LAC7_9SACH or A0A0A8KYY9_9SACH or A0A0A8KZ20_9SACH

724. TAG lipase (1-16:1, 2-18:1, 3-16:0), lipid particle (No1) (r_3284No1)
   0.00015579 prot_A0A0A8LAC7 [cytoplasm] + pmet_r_3284 [lipid particle] → H+ [lipid particle] + palmitate [lipid particle] + diglyceride (1-16:1, 2-18:1) [lipid particle]
   Genes: A0A0A8LAC7_9SACH

725. TAG lipase (1-16:1, 2-18:1, 3-16:0), lipid particle (No2) (r_3284No2)
   0.00015579 prot_A0A0A8KYY9 [cytoplasm] + pmet_r_3284 [lipid particle] → H+ [lipid particle] + palmitate [lipid particle] + diglyceride (1-16:1, 2-18:1) [lipid particle]
   Genes: A0A0A8KYY9_9SACH

726. TAG lipase (1-16:1, 2-18:1, 3-16:0), lipid particle (No3) (r_3284No3)
   0.00015579 prot_A0A0A8KZ20 [cytoplasm] + pmet_r_3284 [lipid particle] → H+ [lipid particle] + palmitate [lipid particle] + diglyceride (1-16:1, 2-18:1) [lipid particle]
   Genes: A0A0A8KZ20_9SACH

727. TAG lipase (1-16:1, 2-18:1, 3-16:1), lipid particle (arm) (arm_r_3285)
   triglyceride (1-16:1, 2-18:1, 3-16:1) + H2O → pmet_r_3285  (lipid particle)
   Genes: A0A0A8LAC7_9SACH or A0A0A8KYY9_9SACH or A0A0A8KZ20_9SACH

728. TAG lipase (1-16:1, 2-18:1, 3-16:1), lipid particle (No1) (r_3285No1)
   0.00015579 prot_A0A0A8LAC7 [cytoplasm] + pmet_r_3285 [lipid particle] → H+ [lipid particle] + palmitoleate [lipid particle] + diglyceride (1-16:1, 2-18:1) [lipid particle]
   Genes: A0A0A8LAC7_9SACH

729. TAG lipase (1-16:1, 2-18:1, 3-16:1), lipid particle (No2) (r_3285No2)
   0.00015579 prot_A0A0A8KYY9 [cytoplasm] + pmet_r_3285 [lipid particle] → H+ [lipid particle] + palmitoleate [lipid particle] + diglyceride (1-16:1, 2-18:1) [lipid particle]
   Genes: A0A0A8KYY9_9SACH

730. TAG lipase (1-16:1, 2-18:1, 3-16:1), lipid particle (No3) (r_3285No3)
   0.00015579 prot_A0A0A8KZ20 [cytoplasm] + pmet_r_3285 [lipid particle] → H+ [lipid particle] + palmitoleate [lipid particle] + diglyceride (1-16:1, 2-18:1) [lipid particle]
   Genes: A0A0A8KZ20_9SACH

731. TAG lipase (1-16:1, 2-18:1, 3-18:0), lipid particle (arm) (arm_r_3286)
   triglyceride (1-16:1, 2-18:1, 3-18:0) + H2O → pmet_r_3286  (lipid particle)
   Genes: A0A0A8LAC7_9SACH or A0A0A8KYY9_9SACH or A0A0A8KZ20_9SACH

732. TAG lipase (1-16:1, 2-18:1, 3-18:0), lipid particle (No1) (r_3286No1)
   0.00015579 prot_A0A0A8LAC7 [cytoplasm] + pmet_r_3286 [lipid particle] → H+ [lipid particle] + stearate [lipid particle] + diglyceride (1-16:1, 2-18:1) [lipid particle]
   Genes: A0A0A8LAC7_9SACH

733. TAG lipase (1-16:1, 2-18:1, 3-18:0), lipid particle (No2) (r_3286No2)
   0.00015579 prot_A0A0A8KYY9 [cytoplasm] + pmet_r_3286 [lipid particle] → H+ [lipid particle] + stearate [lipid particle] + diglyceride (1-16:1, 2-18:1) [lipid particle]
   Genes: A0A0A8KYY9_9SACH

734. TAG lipase (1-16:1, 2-18:1, 3-18:0), lipid particle (No3) (r_3286No3)
   0.00015579 prot_A0A0A8KZ20 [cytoplasm] + pmet_r_3286 [lipid particle] → H+ [lipid particle] + stearate [lipid particle] + diglyceride (1-16:1, 2-18:1) [lipid particle]
   Genes: A0A0A8KZ20_9SACH

735. TAG lipase (1-16:1, 2-18:1, 3-18:1), lipid particle (arm) (arm_r_3287)
   triglyceride (1-16:1, 2-18:1, 3-18:1) + H2O → pmet_r_3287  (lipid particle)
   Genes: A0A0A8LAC7_9SACH or A0A0A8KYY9_9SACH or A0A0A8KZ20_9SACH

736. TAG lipase (1-16:1, 2-18:1, 3-18:1), lipid particle (No1) (r_3287No1)
   0.00015579 prot_A0A0A8LAC7 [cytoplasm] + pmet_r_3287 [lipid particle] → H+ [lipid particle] + oleate [lipid particle] + diglyceride (1-16:1, 2-18:1) [lipid particle]
   Genes: A0A0A8LAC7_9SACH

737. TAG lipase (1-16:1, 2-18:1, 3-18:1), lipid particle (No2) (r_3287No2)
   0.00015579 prot_A0A0A8KYY9 [cytoplasm] + pmet_r_3287 [lipid particle] → H+ [lipid particle] + oleate [lipid particle] + diglyceride (1-16:1, 2-18:1) [lipid particle]
   Genes: A0A0A8KYY9_9SACH

738. TAG lipase (1-16:1, 2-18:1, 3-18:1), lipid particle (No3) (r_3287No3)
   0.00015579 prot_A0A0A8KZ20 [cytoplasm] + pmet_r_3287 [lipid particle] → H+ [lipid particle] + oleate [lipid particle] + diglyceride (1-16:1, 2-18:1) [lipid particle]
   Genes: A0A0A8KZ20_9SACH

739. TAG lipase (1-18:0, 2-18:1, 3-16:0), lipid particle (arm) (arm_r_3288)
   triglyceride (1-18:0, 2-18:1, 3-16:0) + H2O → pmet_r_3288  (lipid particle)
   Genes: A0A0A8LAC7_9SACH or A0A0A8KYY9_9SACH or A0A0A8KZ20_9SACH

740. TAG lipase (1-18:0, 2-18:1, 3-16:0), lipid particle (No1) (r_3288No1)
   0.00015579 prot_A0A0A8LAC7 [cytoplasm] + pmet_r_3288 [lipid particle] → H+ [lipid particle] + palmitate [lipid particle] + diglyceride (1-18:0, 2-18:1) [lipid particle]
   Genes: A0A0A8LAC7_9SACH

741. TAG lipase (1-18:0, 2-18:1, 3-16:0), lipid particle (No2) (r_3288No2)
   0.00015579 prot_A0A0A8KYY9 [cytoplasm] + pmet_r_3288 [lipid particle] → H+ [lipid particle] + palmitate [lipid particle] + diglyceride (1-18:0, 2-18:1) [lipid particle]
   Genes: A0A0A8KYY9_9SACH

742. TAG lipase (1-18:0, 2-18:1, 3-16:0), lipid particle (No3) (r_3288No3)
   0.00015579 prot_A0A0A8KZ20 [cytoplasm] + pmet_r_3288 [lipid particle] → H+ [lipid particle] + palmitate [lipid particle] + diglyceride (1-18:0, 2-18:1) [lipid particle]
   Genes: A0A0A8KZ20_9SACH

743. TAG lipase (1-18:0, 2-18:1, 3-16:1), lipid particle (arm) (arm_r_3289)
   triglyceride (1-18:0, 2-18:1, 3-16:1) + H2O → pmet_r_3289  (lipid particle)
   Genes: A0A0A8LAC7_9SACH or A0A0A8KYY9_9SACH or A0A0A8KZ20_9SACH

744. TAG lipase (1-18:0, 2-18:1, 3-16:1), lipid particle (No1) (r_3289No1)
   0.00015579 prot_A0A0A8LAC7 [cytoplasm] + pmet_r_3289 [lipid particle] → H+ [lipid particle] + palmitoleate [lipid particle] + diglyceride (1-18:0, 2-18:1) [lipid particle]
   Genes: A0A0A8LAC7_9SACH

745. TAG lipase (1-18:0, 2-18:1, 3-16:1), lipid particle (No2) (r_3289No2)
   0.00015579 prot_A0A0A8KYY9 [cytoplasm] + pmet_r_3289 [lipid particle] → H+ [lipid particle] + palmitoleate [lipid particle] + diglyceride (1-18:0, 2-18:1) [lipid particle]
   Genes: A0A0A8KYY9_9SACH

746. TAG lipase (1-18:0, 2-18:1, 3-16:1), lipid particle (No3) (r_3289No3)
   0.00015579 prot_A0A0A8KZ20 [cytoplasm] + pmet_r_3289 [lipid particle] → H+ [lipid particle] + palmitoleate [lipid particle] + diglyceride (1-18:0, 2-18:1) [lipid particle]
   Genes: A0A0A8KZ20_9SACH

747. TAG lipase (1-18:0, 2-18:1, 3-18:0), lipid particle (arm) (arm_r_3290)
   triglyceride (1-18:0, 2-18:1, 3-18:0) + H2O → pmet_r_3290  (lipid particle)
   Genes: A0A0A8LAC7_9SACH or A0A0A8KYY9_9SACH or A0A0A8KZ20_9SACH

748. TAG lipase (1-18:0, 2-18:1, 3-18:0), lipid particle (No1) (r_3290No1)
   0.00015579 prot_A0A0A8LAC7 [cytoplasm] + pmet_r_3290 [lipid particle] → H+ [lipid particle] + stearate [lipid particle] + diglyceride (1-18:0, 2-18:1) [lipid particle]
   Genes: A0A0A8LAC7_9SACH

749. TAG lipase (1-18:0, 2-18:1, 3-18:0), lipid particle (No2) (r_3290No2)
   0.00015579 prot_A0A0A8KYY9 [cytoplasm] + pmet_r_3290 [lipid particle] → H+ [lipid particle] + stearate [lipid particle] + diglyceride (1-18:0, 2-18:1) [lipid particle]
   Genes: A0A0A8KYY9_9SACH

750. TAG lipase (1-18:0, 2-18:1, 3-18:0), lipid particle (No3) (r_3290No3)
   0.00015579 prot_A0A0A8KZ20 [cytoplasm] + pmet_r_3290 [lipid particle] → H+ [lipid particle] + stearate [lipid particle] + diglyceride (1-18:0, 2-18:1) [lipid particle]
   Genes: A0A0A8KZ20_9SACH

751. TAG lipase (1-18:0, 2-18:1, 3-18:1), lipid particle (arm) (arm_r_3291)
   triglyceride (1-18:0, 2-18:1, 3-18:1) + H2O → pmet_r_3291  (lipid particle)
   Genes: A0A0A8LAC7_9SACH or A0A0A8KYY9_9SACH or A0A0A8KZ20_9SACH

752. TAG lipase (1-18:0, 2-18:1, 3-18:1), lipid particle (No1) (r_3291No1)
   0.00015579 prot_A0A0A8LAC7 [cytoplasm] + pmet_r_3291 [lipid particle] → H+ [lipid particle] + oleate [lipid particle] + diglyceride (1-18:0, 2-18:1) [lipid particle]
   Genes: A0A0A8LAC7_9SACH

753. TAG lipase (1-18:0, 2-18:1, 3-18:1), lipid particle (No2) (r_3291No2)
   0.00015579 prot_A0A0A8KYY9 [cytoplasm] + pmet_r_3291 [lipid particle] → H+ [lipid particle] + oleate [lipid particle] + diglyceride (1-18:0, 2-18:1) [lipid particle]
   Genes: A0A0A8KYY9_9SACH

754. TAG lipase (1-18:0, 2-18:1, 3-18:1), lipid particle (No3) (r_3291No3)
   0.00015579 prot_A0A0A8KZ20 [cytoplasm] + pmet_r_3291 [lipid particle] → H+ [lipid particle] + oleate [lipid particle] + diglyceride (1-18:0, 2-18:1) [lipid particle]
   Genes: A0A0A8KZ20_9SACH

755. TAG lipase (1-18:1, 2-18:1, 3-16:0), lipid particle (arm) (arm_r_3292)
   triglyceride (1-18:1, 2-18:1, 3-16:0) + H2O → pmet_r_3292  (lipid particle)
   Genes: A0A0A8LAC7_9SACH or A0A0A8KYY9_9SACH or A0A0A8KZ20_9SACH

756. TAG lipase (1-18:1, 2-18:1, 3-16:0), lipid particle (No1) (r_3292No1)
   0.00015579 prot_A0A0A8LAC7 [cytoplasm] + pmet_r_3292 [lipid particle] → H+ [lipid particle] + palmitate [lipid particle] + diglyceride (1-18:1, 2-18:1) [lipid particle]
   Genes: A0A0A8LAC7_9SACH

757. TAG lipase (1-18:1, 2-18:1, 3-16:0), lipid particle (No2) (r_3292No2)
   0.00015579 prot_A0A0A8KYY9 [cytoplasm] + pmet_r_3292 [lipid particle] → H+ [lipid particle] + palmitate [lipid particle] + diglyceride (1-18:1, 2-18:1) [lipid particle]
   Genes: A0A0A8KYY9_9SACH

758. TAG lipase (1-18:1, 2-18:1, 3-16:0), lipid particle (No3) (r_3292No3)
   0.00015579 prot_A0A0A8KZ20 [cytoplasm] + pmet_r_3292 [lipid particle] → H+ [lipid particle] + palmitate [lipid particle] + diglyceride (1-18:1, 2-18:1) [lipid particle]
   Genes: A0A0A8KZ20_9SACH

759. TAG lipase (1-18:1, 2-18:1, 3-16:1), lipid particle (arm) (arm_r_3293)
   triglyceride (1-18:1, 2-18:1, 3-16:1) + H2O → pmet_r_3293  (lipid particle)
   Genes: A0A0A8LAC7_9SACH or A0A0A8KYY9_9SACH or A0A0A8KZ20_9SACH

760. TAG lipase (1-18:1, 2-18:1, 3-16:1), lipid particle (No1) (r_3293No1)
   0.00015579 prot_A0A0A8LAC7 [cytoplasm] + pmet_r_3293 [lipid particle] → H+ [lipid particle] + palmitoleate [lipid particle] + diglyceride (1-18:1, 2-18:1) [lipid particle]
   Genes: A0A0A8LAC7_9SACH

761. TAG lipase (1-18:1, 2-18:1, 3-16:1), lipid particle (No2) (r_3293No2)
   0.00015579 prot_A0A0A8KYY9 [cytoplasm] + pmet_r_3293 [lipid particle] → H+ [lipid particle] + palmitoleate [lipid particle] + diglyceride (1-18:1, 2-18:1) [lipid particle]
   Genes: A0A0A8KYY9_9SACH

762. TAG lipase (1-18:1, 2-18:1, 3-16:1), lipid particle (No3) (r_3293No3)
   0.00015579 prot_A0A0A8KZ20 [cytoplasm] + pmet_r_3293 [lipid particle] → H+ [lipid particle] + palmitoleate [lipid particle] + diglyceride (1-18:1, 2-18:1) [lipid particle]
   Genes: A0A0A8KZ20_9SACH

763. TAG lipase (1-18:1, 2-18:1, 3-18:0), lipid particle (arm) (arm_r_3294)
   triglyceride (1-18:1, 2-18:1, 3-18:0) + H2O → pmet_r_3294  (lipid particle)
   Genes: A0A0A8LAC7_9SACH or A0A0A8KYY9_9SACH or A0A0A8KZ20_9SACH

764. TAG lipase (1-18:1, 2-18:1, 3-18:0), lipid particle (No1) (r_3294No1)
   0.00015579 prot_A0A0A8LAC7 [cytoplasm] + pmet_r_3294 [lipid particle] → H+ [lipid particle] + stearate [lipid particle] + diglyceride (1-18:1, 2-18:1) [lipid particle]
   Genes: A0A0A8LAC7_9SACH

765. TAG lipase (1-18:1, 2-18:1, 3-18:0), lipid particle (No2) (r_3294No2)
   0.00015579 prot_A0A0A8KYY9 [cytoplasm] + pmet_r_3294 [lipid particle] → H+ [lipid particle] + stearate [lipid particle] + diglyceride (1-18:1, 2-18:1) [lipid particle]
   Genes: A0A0A8KYY9_9SACH

766. TAG lipase (1-18:1, 2-18:1, 3-18:0), lipid particle (No3) (r_3294No3)
   0.00015579 prot_A0A0A8KZ20 [cytoplasm] + pmet_r_3294 [lipid particle] → H+ [lipid particle] + stearate [lipid particle] + diglyceride (1-18:1, 2-18:1) [lipid particle]
   Genes: A0A0A8KZ20_9SACH

767. TAG lipase (1-18:1, 2-18:1, 3-18:1), lipid particle (arm) (arm_r_3295)
   triglyceride (1-18:1, 2-18:1, 3-18:1) + H2O → pmet_r_3295  (lipid particle)
   Genes: A0A0A8LAC7_9SACH or A0A0A8KYY9_9SACH or A0A0A8KZ20_9SACH

768. TAG lipase (1-18:1, 2-18:1, 3-18:1), lipid particle (No1) (r_3295No1)
   0.00015579 prot_A0A0A8LAC7 [cytoplasm] + pmet_r_3295 [lipid particle] → H+ [lipid particle] + oleate [lipid particle] + diglyceride (1-18:1, 2-18:1) [lipid particle]
   Genes: A0A0A8LAC7_9SACH

769. TAG lipase (1-18:1, 2-18:1, 3-18:1), lipid particle (No2) (r_3295No2)
   0.00015579 prot_A0A0A8KYY9 [cytoplasm] + pmet_r_3295 [lipid particle] → H+ [lipid particle] + oleate [lipid particle] + diglyceride (1-18:1, 2-18:1) [lipid particle]
   Genes: A0A0A8KYY9_9SACH

770. TAG lipase (1-18:1, 2-18:1, 3-18:1), lipid particle (No3) (r_3295No3)
   0.00015579 prot_A0A0A8KZ20 [cytoplasm] + pmet_r_3295 [lipid particle] → H+ [lipid particle] + oleate [lipid particle] + diglyceride (1-18:1, 2-18:1) [lipid particle]
   Genes: A0A0A8KZ20_9SACH

771. PC phospholipase A2 (1-16:0, 2-16:1), lipid particle (No1) (r_3316No1)
   H2O [lipid particle] + phosphatidylcholine (1-16:0, 2-16:1) [lipid particle] + 0.00015579 prot_A0A0A8KYY9 [cytoplasm] → H+ [lipid particle] + palmitoleate [lipid particle] + 1-acylglycerophosphocholine (16:0) [lipid particle]
   Genes: A0A0A8KYY9_9SACH

772. PC phospholipase A2 (1-16:1, 2-16:1), lipid particle (No1) (r_3317No1)
   H2O [lipid particle] + phosphatidylcholine (1-16:1, 2-16:1) [lipid particle] + 0.00015579 prot_A0A0A8KYY9 [cytoplasm] → H+ [lipid particle] + palmitoleate [lipid particle] + 1-acylglycerophosphocholine (16:1) [lipid particle]
   Genes: A0A0A8KYY9_9SACH

773. PC phospholipase A2 (1-18:0, 2-16:1), lipid particle (No1) (r_3318No1)
   H2O [lipid particle] + phosphatidylcholine (1-18:0, 2-16:1) [lipid particle] + 0.00015579 prot_A0A0A8KYY9 [cytoplasm] → H+ [lipid particle] + palmitoleate [lipid particle] + 1-acylglycerophosphocholine (18:0) [lipid particle]
   Genes: A0A0A8KYY9_9SACH

774. PC phospholipase A2 (1-18:1, 2-16:1), lipid particle (No1) (r_3319No1)
   H2O [lipid particle] + phosphatidylcholine (1-18:1, 2-16:1) [lipid particle] + 0.00015579 prot_A0A0A8KYY9 [cytoplasm] → H+ [lipid particle] + palmitoleate [lipid particle] + 1-acylglycerophosphocholine (18:1) [lipid particle]
   Genes: A0A0A8KYY9_9SACH

775. PC phospholipase A2 (1-16:0, 2-18:1), lipid particle (No1) (r_3320No1)
   H2O [lipid particle] + phosphatidylcholine (1-16:0, 2-18:1) [lipid particle] + 0.00015579 prot_A0A0A8KYY9 [cytoplasm] → H+ [lipid particle] + oleate [lipid particle] + 1-acylglycerophosphocholine (16:0) [lipid particle]
   Genes: A0A0A8KYY9_9SACH

776. PC phospholipase A2 (1-16:1, 2-18:1), lipid particle (No1) (r_3321No1)
   H2O [lipid particle] + phosphatidylcholine (1-16:1, 2-18:1) [lipid particle] + 0.00015579 prot_A0A0A8KYY9 [cytoplasm] → H+ [lipid particle] + oleate [lipid particle] + 1-acylglycerophosphocholine (16:1) [lipid particle]
   Genes: A0A0A8KYY9_9SACH

777. PC phospholipase A2 (1-18:0, 2-18:1), lipid particle (No1) (r_3322No1)
   H2O [lipid particle] + phosphatidylcholine (1-18:0, 2-18:1) [lipid particle] + 0.00015579 prot_A0A0A8KYY9 [cytoplasm] → H+ [lipid particle] + oleate [lipid particle] + 1-acylglycerophosphocholine (18:0) [lipid particle]
   Genes: A0A0A8KYY9_9SACH

778. PC phospholipase A2 (1-18:1, 2-18:1), lipid particle (No1) (r_3323No1)
   H2O [lipid particle] + phosphatidylcholine (1-18:1, 2-18:1) [lipid particle] + 0.00015579 prot_A0A0A8KYY9 [cytoplasm] → H+ [lipid particle] + oleate [lipid particle] + 1-acylglycerophosphocholine (18:1) [lipid particle]
   Genes: A0A0A8KYY9_9SACH

779. PE phospholipase A2 (1-16:0, 2-16:1), lipid particle (No1) (r_3324No1)
   H2O [lipid particle] + phosphatidylethanolamine (1-16:0, 2-16:1) [lipid particle] + 0.00015579 prot_A0A0A8KYY9 [cytoplasm] → H+ [lipid particle] + palmitoleate [lipid particle] + 1-acylglycerophosphoethanolamine (16:0) [lipid particle]
   Genes: A0A0A8KYY9_9SACH

780. PE phospholipase A2 (1-16:1, 2-16:1), lipid particle (No1) (r_3325No1)
   H2O [lipid particle] + phosphatidylethanolamine (1-16:1, 2-16:1) [lipid particle] + 0.00015579 prot_A0A0A8KYY9 [cytoplasm] → H+ [lipid particle] + palmitoleate [lipid particle] + 1-acylglycerophosphoethanolamine (16:1) [lipid particle]
   Genes: A0A0A8KYY9_9SACH

781. PE phospholipase A2 (1-18:0, 2-16:1), lipid particle (No1) (r_3326No1)
   H2O [lipid particle] + phosphatidylethanolamine (1-18:0, 2-16:1) [lipid particle] + 0.00015579 prot_A0A0A8KYY9 [cytoplasm] → H+ [lipid particle] + palmitoleate [lipid particle] + 1-acylglycerophosphoethanolamine (18:0) [lipid particle]
   Genes: A0A0A8KYY9_9SACH